RaH1_transposed_filled_constrained (YahyaFarooqi/AntiGEM): Valine, leucine, and isoleucine metabolism
Organism: Bacillus subtilis subsp. subtilis str. 168
14 reactions and 13 genes.
The model file names no subsystems; reactions are grouped by the subsystem or pathway that their identifiers have in BiGG, VMH, KEGG or MetaCyc, so a group may be only a fragment of its pathway.

- 2 Isobutyryl-CoA + O2 → 2 2-Methylprop-2-enoyl-CoA + 2 H2O in the cytosol. Acyl CoA dehydrogenase  isobutyryl CoA (EC 1.3.99.2), encoded by ydbM or ldeJ or fadE.
- (R)-2,3-Dihydroxy-3-methylbutanoate → 3-Methyl-2-oxobutanoate + H2O in the cytosol. Dihydroxy-acid dehydratase (2,3-dihydroxy-3-methylbutanoate) (EC 4.2.1.9), encoded by ilvD.
- 3-Methyl-2-oxobutanoate + Acetyl-CoA + H2O → 3-Carboxy-3-hydroxy-4-methylpentanoate + CoA + H+ in the cytosol. 2-isopropylmalate synthase (EC 2.3.3.13), encoded by leuA.
- 2-Isopropylmaleate + H2O ⇌ 3-Carboxy-3-hydroxy-4-methylpentanoate in the cytosol. 2-isopropylmalate hydratase (EC 4.2.1.33), encoded by leuC and leuD.
- H2O + NAD+ + L-Valine ⇌ 3-Methyl-2-oxobutanoate + H+ + NADH + Ammonium in the cytosol. Valine dehydrogenase (EC 1.4.1.23, 1.4.1.9), encoded by bcd.
- 3-Carboxy-2-hydroxy-4-methylpentanoate + NAD+ → 3-Carboxy-4-methyl-2-oxopentanoate + H+ + NADH in the cytosol. 3-isopropylmalate dehydrogenase (EC 1.1.1.85), encoded by leuB.
- 3-Carboxy-4-methyl-2-oxopentanoate + H+ → 4-Methyl-2-oxopentanoate + CO2 in the cytosol. 2-Oxo-4-methyl-3-carboxypentanoate decarboxylation (EC 1.1.1.85), no gene assigned.
- H2O + L-Leucine + NAD+ ⇌ 4-Methyl-2-oxopentanoate + H+ + NADH + Ammonium in the cytosol. L leucine dehydrogenase (EC 1.4.1.9), encoded by bcd.
- 3-Carboxy-2-hydroxy-4-methylpentanoate ⇌ 2-Isopropylmaleate + H2O in the cytosol. 3-isopropylmalate dehydratase (EC 4.2.1.33), encoded by leuC and leuD.
- (R)-2,3-Dihydroxy-3-methylbutanoate + NADP+ ⇌ (S)-2-Acetolactate + H+ + NADPH in the cytosol. Ketol-acid reductoisomerase (2,3-dihydroxy-3-methylbutanoate) (EC 1.1.1.86, 1.1.1.383), encoded by ilvC.
- H+ + 2 Pyruvate → (S)-2-Acetolactate + CO2 in the cytosol. Acetolactate synthase (EC 2.2.1.6), encoded by (ilvB and ilvH) or alsS.
- 2-Oxobutanoate + H+ + Pyruvate → (S)-2-Aceto-2-hydroxybutanoate + CO2 in the cytosol. 2-aceto-2-hydroxybutanoate synthase (EC 2.2.1.6), encoded by alsS or (ilvB and ilvH).
- (S)-2-Aceto-2-hydroxybutanoate + H+ + NADPH ⇌ (R)-2,3-Dihydroxy-3-methylpentanoate + NADP+ in the cytosol. Ketol-acid reductoisomerase (2-Acetolactate) (EC 1.1.1.86), encoded by ilvC.
- (R)-2,3-Dihydroxy-3-methylpentanoate → (S)-3-Methyl-2-oxopentanoate + H2O in the cytosol. Dihydroxy-acid dehydratase (2,3-dihydroxy-3-methylpentanoate) (EC 4.2.1.9), encoded by ilvD.

Genes: ydbM, ldeJ, fadE, ilvD, leuB, leuA, leuC, leuD, ilvC, bcd, ilvB, ilvH, alsS